Oxidative phosphorylation in Saccharomyces cerevisiae S288C
Subsystem of The Consensus Genome-Scale Metabolic Model of Yeast (hongzhonglu/digital_cell_course), a genome-scale metabolic model of Saccharomyces cerevisiae S288C. It holds 10 reactions and 53 genes.

- ADP [mitochondrion] + 3 H+ [cytoplasm] + phosphate [mitochondrion] => ATP [mitochondrion] + 2 H+ [mitochondrion] + H2O [mitochondrion]. ATP synthase (EC 3.6.3.14), encoded by ATP8 [Q0080] and ATP6 [Q0085] and OLI1 [Q0130] and ATP1 [YBL099W] and ATP3 [YBR039W] and ATP16 [YDL004W] and ATP5 [YDR298C] and ATP17 [YDR377W] and ATP2 [YJR121W] and ATP7 [YKL016C] and ATP14 [YLR295C] and ATP18 [YML081C-A] and ATP4 [YPL078C] and ATP15 [YPL271W] and TIM11 [YDR322C-A] and ATP20 [YPR020W] and ATP19 [YOL077W-A]. PMID 6223276, 10576729. MetaNetX MNXR96136.
- diphosphate + H2O => H+ + 2 phosphate in the cytoplasm. inorganic diphosphatase (EC 3.6.1.1), encoded by IPP1 [YBR011C]. PMID 8224193. KEGG R00004; MetaNetX MNXR100808.
- H+ [cytoplasm] + NADH [cytoplasm] + ubiquinone-6 [mitochondrion] => NAD [cytoplasm] + ubiquinol-6 [mitochondrion]. NADH dehydrogenase, cytosolic/mitochondrial (EC 1.6.5.9), encoded by NDE2 [YDL085W] or NDE1 [YMR145C]. PMID 9733747. MetaNetX MNXR101868.
- H+ + NADH + ubiquinone-6 => NAD + ubiquinol-6 in the mitochondrion. NADH:ubiquinone oxidoreductase (EC 1.6.5.9), encoded by NDI1 [YML120C]. MetaNetX MNXR101869.
- H2O + polyphosphate <=> H+ + 2 phosphate in the vacuole. polyphosphate phosphohydrolase, v (EC 3.6.1.10, 3.6.1.11), encoded by PPX1 [YHR201C] or PPN1 [YDR452W]. KEGG R03042; MetaNetX MNXR107906. Volatile esters and polyphosphate curation (PR #337)
- H2O + polyphosphate <=> H+ + 2 phosphate in the mitochondrion. polyphosphate phosphohydrolase, m (EC 3.6.1.10, 3.6.1.11), encoded by PPX1 [YHR201C] or PPN1 [YDR452W]. KEGG R03042. Volatile esters and polyphosphate curation (PR #337)
- H2O + polyphosphate <=> H+ + 2 phosphate in the nucleus. polyphosphate phosphohydrolase, n (EC 3.6.1.10, 3.6.1.11), encoded by PPX1 [YHR201C] or PPN1 [YDR452W]. KEGG R03042. Volatile esters and polyphosphate curation (PR #337)
- ferrocytochrome c [mitochondrion] + 1.266 H+ [mitochondrion] + 0.25 oxygen [mitochondrion] => ferricytochrome c [mitochondrion] + 0.633 H+ [cytoplasm] + 0.5 H2O [mitochondrion]. ferrocytochrome-c:oxygen oxidoreductase (EC 1.9.3.1), encoded by (COX1 [Q0045] and COX2 [Q0250] and COX3 [Q0275] and COX9 [YDL067C] and CYC7 [YEL039C] and COX4 [YGL187C] and COX13 [YGL191W] and COX6 [YHR051W] and COX5B [YIL111W] and COX12 [YLR038C] and COX8 [YLR395C] and COX7 [YMR256C]) or (COX1 [Q0045] and COX2 [Q0250] and COX3 [Q0275] and COX9 [YDL067C] and CYC7 [YEL039C] and COX4 [YGL187C] and COX13 [YGL191W] and COX6 [YHR051W] and COX12 [YLR038C] and COX8 [YLR395C] and COX7 [YMR256C] and COX5A [YNL052W]) or (COX1 [Q0045] and COX2 [Q0250] and COX3 [Q0275] and COX9 [YDL067C] and COX4 [YGL187C] and COX13 [YGL191W] and COX6 [YHR051W] and COX5B [YIL111W] and CYC1 [YJR048W] and COX12 [YLR038C] and COX8 [YLR395C] and COX7 [YMR256C]) or (COX1 [Q0045] and COX2 [Q0250] and COX3 [Q0275] and COX9 [YDL067C] and COX4 [YGL187C] and COX13 [YGL191W] and COX6 [YHR051W] and CYC1 [YJR048W] and COX12 [YLR038C] and COX8 [YLR395C] and COX7 [YMR256C] and COX5A [YNL052W]) or (COX1 [Q0045] and COX2 [Q0250] and COX3 [Q0275] and COX9 [YDL067C] and COX23 [YHR116W] and COX20 [YDR231C] and COX18 [YGR062C] and COX16 [YJL003W] and COX11 [YPL132W] and COX19 [YLL018C-A]). PMID 21964735. KEGG R00081; MetaNetX MNXR138955. MetaNetX ID curated (PR #220)
- 2 ferricytochrome c [mitochondrion] + 1.266 H+ [mitochondrion] + ubiquinol-6 [mitochondrion] => 2 ferrocytochrome c [mitochondrion] + 2.532 H+ [cytoplasm] + ubiquinone-6 [mitochondrion]. ubiquinol:ferricytochrome c reductase (EC 1.10.2.2), encoded by (COB [Q0105] and COR1 [YBL045C] and QCR7 [YDR529C] and RIP1 [YEL024W] and CYC7 [YEL039C] and QCR6 [YFR033C] and QCR9 [YGR183C] and QCR10 [YHR001W-A] and QCR8 [YJL166W] and CYT1 [YOR065W] and QCR2 [YPR191W]) or (COB [Q0105] and COR1 [YBL045C] and QCR7 [YDR529C] and RIP1 [YEL024W] and QCR6 [YFR033C] and QCR9 [YGR183C] and QCR10 [YHR001W-A] and QCR8 [YJL166W] and CYC1 [YJR048W] and CYT1 [YOR065W] and QCR2 [YPR191W]).
- 2 ferricytochrome c [mitochondrion] + 2 thiosulfate [cytoplasm] <=> 2 ferrocytochrome c [mitochondrion] + tetrathionate [cytoplasm]. thiosulfate:ferricytochrome-c oxidoreductase (EC 1.8.2.2), no gene assigned. KEGG R00029; MetaNetX MNXR138952. added after the Biolog update (PR #149); R00029;tetrathionate_S Source | MetaNetX ID curated (PR #220) | KEGG ID curated (PR #220) | model.S(2597,3743) curated (PR #222) | model.S(2598,3743) curated (PR #222)